# Liver carboxylesterase 1 (gene CES1, UniProt P23141, HMDBP00497, locus 16q22.2); also called ACAT, Acyl-coenzyme A:cholesterol acyltransferase, Brain carboxylesterase hBr1, Cocaine carboxylesterase, Egasyn, HMSE, Monocyte/macrophage serine esterase, REH, Retinyl ester hydrolase, Serine esterase 1, TGH, Triacylglycerol hydrolase, Carboxylesterase 1, Methylumbelliferyl-acetate deacetylase 1, CE-1, hCE-1 (part 15 of 28)

Organism: Homo sapiens

## Associated metabolites
TG(18:1(9Z)/18:1(9Z)/18:4(6Z,9Z,12Z,15Z)); TG(18:1(9Z)/18:1(9Z)/20:4(8Z,11Z,14Z,17Z)); TG(18:1(9Z)/18:1(9Z)/O-18:0); TG(18:1(9Z)/20:1(11Z)/18:1(9Z)); TG(18:1(9Z)/20:1(11Z)/20:3(5Z,8Z,11Z)); TG(18:1(9Z)/20:1(11Z)/22:1(13Z)); TG(18:1(9Z)/20:1(11Z)/24:1(15Z)); TG(18:1(9Z)/20:1(11Z)/18:2(9Z,12Z)); TG(18:1(9Z)/20:1(11Z)/18:3(6Z,9Z,12Z)); TG(18:1(9Z)/20:1(11Z)/20:2n6); TG(18:1(9Z)/20:1(11Z)/20:3n6); TG(18:1(9Z)/20:1(11Z)/22:2(13Z,16Z)); TG(18:1(9Z)/20:1(11Z)/22:4(7Z,10Z,13Z,16Z)); TG(18:1(9Z)/20:1(11Z)/22:5(4Z,7Z,10Z,13Z,16Z)); TG(18:1(9Z)/20:1(11Z)/18:3(9Z,12Z,15Z)); TG(18:1(9Z)/20:1(11Z)/18:4(6Z,9Z,12Z,15Z)); TG(18:1(9Z)/20:1(11Z)/20:4(8Z,11Z,14Z,17Z)); TG(18:1(9Z)/20:1(11Z)/20:5(5Z,8Z,11Z,14Z,17Z)); TG(18:1(9Z)/20:1(11Z)/22:5(7Z,10Z,13Z,16Z,19Z)); TG(18:1(9Z)/20:1(11Z)/22:6(4Z,7Z,10Z,13Z,16Z,19Z)); TG(18:1(9Z)/20:1(11Z)/O-18:0); TG(18:1(9Z)/20:3(5Z,8Z,11Z)/18:1(9Z)); TG(18:1(9Z)/20:3(5Z,8Z,11Z)/20:1(11Z)); TG(18:1(9Z)/20:3(5Z,8Z,11Z)/20:3(5Z,8Z,11Z)); TG(18:1(9Z)/20:3(5Z,8Z,11Z)/22:1(13Z)); TG(18:1(9Z)/20:3(5Z,8Z,11Z)/24:1(15Z)); TG(18:1(9Z)/20:3(5Z,8Z,11Z)/18:2(9Z,12Z)); TG(18:1(9Z)/20:3(5Z,8Z,11Z)/18:3(6Z,9Z,12Z)); TG(18:1(9Z)/20:3(5Z,8Z,11Z)/20:2n6); TG(18:1(9Z)/20:3(5Z,8Z,11Z)/20:3n6); TG(18:1(9Z)/20:3(5Z,8Z,11Z)/20:4(5Z,8Z,11Z,14Z)); TG(18:1(9Z)/20:3(5Z,8Z,11Z)/22:2(13Z,16Z)); TG(18:1(9Z)/20:3(5Z,8Z,11Z)/22:4(7Z,10Z,13Z,16Z)); TG(18:1(9Z)/20:3(5Z,8Z,11Z)/22:5(4Z,7Z,10Z,13Z,16Z)); TG(18:1(9Z)/20:3(5Z,8Z,11Z)/18:3(9Z,12Z,15Z)); TG(18:1(9Z)/20:3(5Z,8Z,11Z)/18:4(6Z,9Z,12Z,15Z)); TG(18:1(9Z)/20:3(5Z,8Z,11Z)/20:4(8Z,11Z,14Z,17Z)); TG(18:1(9Z)/20:3(5Z,8Z,11Z)/20:5(5Z,8Z,11Z,14Z,17Z)); TG(18:1(9Z)/20:3(5Z,8Z,11Z)/22:5(7Z,10Z,13Z,16Z,19Z)); TG(18:1(9Z)/20:3(5Z,8Z,11Z)/22:6(4Z,7Z,10Z,13Z,16Z,19Z)); TG(18:1(9Z)/20:3(5Z,8Z,11Z)/O-18:0); TG(18:1(9Z)/22:1(13Z)/18:1(9Z)); TG(18:1(9Z)/22:1(13Z)/20:1(11Z)); TG(18:1(9Z)/22:1(13Z)/20:3(5Z,8Z,11Z)); TG(18:1(9Z)/22:1(13Z)/22:1(13Z)); TG(18:1(9Z)/22:1(13Z)/24:1(15Z)); TG(18:1(9Z)/22:1(13Z)/18:2(9Z,12Z)); TG(18:1(9Z)/22:1(13Z)/18:3(6Z,9Z,12Z)); TG(18:1(9Z)/22:1(13Z)/20:2n6); TG(18:1(9Z)/22:1(13Z)/20:3n6); TG(18:1(9Z)/22:1(13Z)/20:4(5Z,8Z,11Z,14Z)); TG(18:1(9Z)/22:1(13Z)/22:2(13Z,16Z)); TG(18:1(9Z)/22:1(13Z)/22:4(7Z,10Z,13Z,16Z)); TG(18:1(9Z)/22:1(13Z)/22:5(4Z,7Z,10Z,13Z,16Z)); TG(18:1(9Z)/22:1(13Z)/18:3(9Z,12Z,15Z)); TG(18:1(9Z)/22:1(13Z)/18:4(6Z,9Z,12Z,15Z)); TG(18:1(9Z)/22:1(13Z)/20:4(8Z,11Z,14Z,17Z)); TG(18:1(9Z)/22:1(13Z)/20:5(5Z,8Z,11Z,14Z,17Z)); TG(18:1(9Z)/22:1(13Z)/22:5(7Z,10Z,13Z,16Z,19Z)); TG(18:1(9Z)/22:1(13Z)/22:6(4Z,7Z,10Z,13Z,16Z,19Z)); TG(18:1(9Z)/22:1(13Z)/O-18:0); TG(18:1(9Z)/24:1(15Z)/18:1(9Z)); TG(18:1(9Z)/24:1(15Z)/20:1(11Z)); TG(18:1(9Z)/24:1(15Z)/20:3(5Z,8Z,11Z)); TG(18:1(9Z)/24:1(15Z)/22:1(13Z)); TG(18:1(9Z)/24:1(15Z)/24:1(15Z)); TG(18:1(9Z)/24:1(15Z)/18:2(9Z,12Z)); TG(18:1(9Z)/24:1(15Z)/18:3(6Z,9Z,12Z)); TG(18:1(9Z)/24:1(15Z)/20:2n6); TG(18:1(9Z)/24:1(15Z)/20:3n6); TG(18:1(9Z)/24:1(15Z)/20:4(5Z,8Z,11Z,14Z)); TG(18:1(9Z)/24:1(15Z)/22:2(13Z,16Z)); TG(18:1(9Z)/24:1(15Z)/22:4(7Z,10Z,13Z,16Z)); TG(18:1(9Z)/24:1(15Z)/22:5(4Z,7Z,10Z,13Z,16Z)); TG(18:1(9Z)/24:1(15Z)/18:3(9Z,12Z,15Z)); TG(18:1(9Z)/24:1(15Z)/18:4(6Z,9Z,12Z,15Z)); TG(18:1(9Z)/24:1(15Z)/20:4(8Z,11Z,14Z,17Z)); TG(18:1(9Z)/24:1(15Z)/20:5(5Z,8Z,11Z,14Z,17Z)); TG(18:1(9Z)/24:1(15Z)/22:5(7Z,10Z,13Z,16Z,19Z)); TG(18:1(9Z)/24:1(15Z)/22:6(4Z,7Z,10Z,13Z,16Z,19Z)); TG(18:1(9Z)/24:1(15Z)/O-18:0); TG(18:1(9Z)/18:2(9Z,12Z)/18:1(9Z)); TG(18:1(9Z)/18:2(9Z,12Z)/20:3(5Z,8Z,11Z)); TG(18:1(9Z)/18:2(9Z,12Z)/22:1(13Z)); TG(18:1(9Z)/18:2(9Z,12Z)/24:1(15Z)); TG(18:1(9Z)/18:2(9Z,12Z)/18:3(6Z,9Z,12Z)); TG(18:1(9Z)/18:2(9Z,12Z)/20:2n6); TG(18:1(9Z)/18:2(9Z,12Z)/20:3n6); TG(18:1(9Z)/18:2(9Z,12Z)/22:2(13Z,16Z)); TG(18:1(9Z)/18:2(9Z,12Z)/22:4(7Z,10Z,13Z,16Z)); TG(18:1(9Z)/18:2(9Z,12Z)/22:5(4Z,7Z,10Z,13Z,16Z)); TG(18:1(9Z)/18:2(9Z,12Z)/18:3(9Z,12Z,15Z)); TG(18:1(9Z)/18:2(9Z,12Z)/18:4(6Z,9Z,12Z,15Z)); TG(18:1(9Z)/18:2(9Z,12Z)/20:4(8Z,11Z,14Z,17Z)); TG(18:1(9Z)/18:2(9Z,12Z)/20:5(5Z,8Z,11Z,14Z,17Z)); TG(18:1(9Z)/18:2(9Z,12Z)/22:5(7Z,10Z,13Z,16Z,19Z)); TG(18:1(9Z)/18:2(9Z,12Z)/22:6(4Z,7Z,10Z,13Z,16Z,19Z)); TG(18:1(9Z)/18:2(9Z,12Z)/O-18:0); TG(18:1(9Z)/18:3(6Z,9Z,12Z)/18:1(9Z)); TG(18:1(9Z)/18:3(6Z,9Z,12Z)/20:1(11Z)); TG(18:1(9Z)/18:3(6Z,9Z,12Z)/20:3(5Z,8Z,11Z)); TG(18:1(9Z)/18:3(6Z,9Z,12Z)/22:1(13Z)); TG(18:1(9Z)/18:3(6Z,9Z,12Z)/24:1(15Z)); TG(18:1(9Z)/18:3(6Z,9Z,12Z)/18:2(9Z,12Z)); TG(18:1(9Z)/18:3(6Z,9Z,12Z)/18:3(6Z,9Z,12Z)); TG(18:1(9Z)/18:3(6Z,9Z,12Z)/20:2n6); TG(18:1(9Z)/18:3(6Z,9Z,12Z)/20:3n6); TG(18:1(9Z)/18:3(6Z,9Z,12Z)/20:4(5Z,8Z,11Z,14Z)); TG(18:1(9Z)/18:3(6Z,9Z,12Z)/22:2(13Z,16Z)); TG(18:1(9Z)/18:3(6Z,9Z,12Z)/22:4(7Z,10Z,13Z,16Z)); TG(18:1(9Z)/18:3(6Z,9Z,12Z)/22:5(4Z,7Z,10Z,13Z,16Z)); TG(18:1(9Z)/18:3(6Z,9Z,12Z)/18:3(9Z,12Z,15Z)); TG(18:1(9Z)/18:3(6Z,9Z,12Z)/18:4(6Z,9Z,12Z,15Z)); TG(18:1(9Z)/18:3(6Z,9Z,12Z)/20:4(8Z,11Z,14Z,17Z)); TG(18:1(9Z)/18:3(6Z,9Z,12Z)/20:5(5Z,8Z,11Z,14Z,17Z)); TG(18:1(9Z)/18:3(6Z,9Z,12Z)/22:5(7Z,10Z,13Z,16Z,19Z)); TG(18:1(9Z)/18:3(6Z,9Z,12Z)/22:6(4Z,7Z,10Z,13Z,16Z,19Z)); TG(18:1(9Z)/18:3(6Z,9Z,12Z)/O-18:0); TG(18:1(9Z)/20:2n6/18:1(9Z)); TG(18:1(9Z)/20:2n6/20:1(11Z)); TG(18:1(9Z)/20:2n6/20:3(5Z,8Z,11Z)); TG(18:1(9Z)/20:2n6/22:1(13Z)); TG(18:1(9Z)/20:2n6/24:1(15Z)); TG(18:1(9Z)/20:2n6/18:2(9Z,12Z)); TG(18:1(9Z)/20:2n6/18:3(6Z,9Z,12Z)); TG(18:1(9Z)/20:2n6/20:2n6); TG(18:1(9Z)/20:2n6/20:3n6); TG(18:1(9Z)/20:2n6/20:4(5Z,8Z,11Z,14Z)); TG(18:1(9Z)/20:2n6/22:2(13Z,16Z)); TG(18:1(9Z)/20:2n6/22:4(7Z,10Z,13Z,16Z)); TG(18:1(9Z)/20:2n6/22:5(4Z,7Z,10Z,13Z,16Z)); TG(18:1(9Z)/20:2n6/18:3(9Z,12Z,15Z)); TG(18:1(9Z)/20:2n6/18:4(6Z,9Z,12Z,15Z)); TG(18:1(9Z)/20:2n6/20:4(8Z,11Z,14Z,17Z)); TG(18:1(9Z)/20:2n6/20:5(5Z,8Z,11Z,14Z,17Z)); TG(18:1(9Z)/20:2n6/22:5(7Z,10Z,13Z,16Z,19Z)); TG(18:1(9Z)/20:2n6/22:6(4Z,7Z,10Z,13Z,16Z,19Z)); TG(18:1(9Z)/20:2n6/O-18:0); TG(18:1(9Z)/20:3n6/18:1(9Z)); TG(18:1(9Z)/20:3n6/20:1(11Z)); TG(18:1(9Z)/20:3n6/20:3(5Z,8Z,11Z)); TG(18:1(9Z)/20:3n6/22:1(13Z)); TG(18:1(9Z)/20:3n6/24:1(15Z)); TG(18:1(9Z)/20:3n6/18:2(9Z,12Z)); TG(18:1(9Z)/20:3n6/18:3(6Z,9Z,12Z)); TG(18:1(9Z)/20:3n6/20:2n6); TG(18:1(9Z)/20:3n6/20:3n6); TG(18:1(9Z)/20:3n6/20:4(5Z,8Z,11Z,14Z)); TG(18:1(9Z)/20:3n6/22:2(13Z,16Z)); TG(18:1(9Z)/20:3n6/22:4(7Z,10Z,13Z,16Z)); TG(18:1(9Z)/20:3n6/22:5(4Z,7Z,10Z,13Z,16Z)); TG(18:1(9Z)/20:3n6/18:3(9Z,12Z,15Z)); TG(18:1(9Z)/20:3n6/18:4(6Z,9Z,12Z,15Z)); TG(18:1(9Z)/20:3n6/20:4(8Z,11Z,14Z,17Z)); TG(18:1(9Z)/20:3n6/20:5(5Z,8Z,11Z,14Z,17Z)); TG(18:1(9Z)/20:3n6/22:5(7Z,10Z,13Z,16Z,19Z)); TG(18:1(9Z)/20:3n6/22:6(4Z,7Z,10Z,13Z,16Z,19Z)); TG(18:1(9Z)/20:3n6/O-18:0); TG(18:1(9Z)/20:4(5Z,8Z,11Z,14Z)/18:1(9Z)); TG(18:1(9Z)/20:4(5Z,8Z,11Z,14Z)/20:1(11Z)); TG(18:1(9Z)/20:4(5Z,8Z,11Z,14Z)/20:3(5Z,8Z,11Z)); TG(18:1(9Z)/20:4(5Z,8Z,11Z,14Z)/22:1(13Z)); TG(18:1(9Z)/20:4(5Z,8Z,11Z,14Z)/24:1(15Z)); TG(18:1(9Z)/20:4(5Z,8Z,11Z,14Z)/18:2(9Z,12Z)); TG(18:1(9Z)/20:4(5Z,8Z,11Z,14Z)/18:3(6Z,9Z,12Z)); TG(18:1(9Z)/20:4(5Z,8Z,11Z,14Z)/20:2n6); TG(18:1(9Z)/20:4(5Z,8Z,11Z,14Z)/20:3n6); TG(18:1(9Z)/20:4(5Z,8Z,11Z,14Z)/22:2(13Z,16Z)); TG(18:1(9Z)/20:4(5Z,8Z,11Z,14Z)/22:4(7Z,10Z,13Z,16Z)); TG(18:1(9Z)/20:4(5Z,8Z,11Z,14Z)/22:5(4Z,7Z,10Z,13Z,16Z)); TG(18:1(9Z)/20:4(5Z,8Z,11Z,14Z)/18:3(9Z,12Z,15Z)); TG(18:1(9Z)/20:4(5Z,8Z,11Z,14Z)/18:4(6Z,9Z,12Z,15Z)); TG(18:1(9Z)/20:4(5Z,8Z,11Z,14Z)/20:4(8Z,11Z,14Z,17Z)); TG(18:1(9Z)/20:4(5Z,8Z,11Z,14Z)/20:5(5Z,8Z,11Z,14Z,17Z)); TG(18:1(9Z)/20:4(5Z,8Z,11Z,14Z)/22:5(7Z,10Z,13Z,16Z,19Z)); TG(18:1(9Z)/20:4(5Z,8Z,11Z,14Z)/22:6(4Z,7Z,10Z,13Z,16Z,19Z)); TG(18:1(9Z)/20:4(5Z,8Z,11Z,14Z)/O-18:0); TG(18:1(9Z)/22:2(13Z,16Z)/18:1(9Z)); TG(18:1(9Z)/22:2(13Z,16Z)/20:1(11Z)); TG(18:1(9Z)/22:2(13Z,16Z)/20:3(5Z,8Z,11Z)); TG(18:1(9Z)/22:2(13Z,16Z)/22:1(13Z)); TG(18:1(9Z)/22:2(13Z,16Z)/24:1(15Z)); TG(18:1(9Z)/22:2(13Z,16Z)/18:2(9Z,12Z)); TG(18:1(9Z)/22:2(13Z,16Z)/18:3(6Z,9Z,12Z)); TG(18:1(9Z)/22:2(13Z,16Z)/20:2n6); TG(18:1(9Z)/22:2(13Z,16Z)/20:3n6); TG(18:1(9Z)/22:2(13Z,16Z)/20:4(5Z,8Z,11Z,14Z)); TG(18:1(9Z)/22:2(13Z,16Z)/22:2(13Z,16Z)); TG(18:1(9Z)/22:2(13Z,16Z)/22:4(7Z,10Z,13Z,16Z)); TG(18:1(9Z)/22:2(13Z,16Z)/22:5(4Z,7Z,10Z,13Z,16Z)); TG(18:1(9Z)/22:2(13Z,16Z)/18:3(9Z,12Z,15Z)); TG(18:1(9Z)/22:2(13Z,16Z)/18:4(6Z,9Z,12Z,15Z)); TG(18:1(9Z)/22:2(13Z,16Z)/20:4(8Z,11Z,14Z,17Z)); TG(18:1(9Z)/22:2(13Z,16Z)/20:5(5Z,8Z,11Z,14Z,17Z)); TG(18:1(9Z)/22:2(13Z,16Z)/22:5(7Z,10Z,13Z,16Z,19Z)); TG(18:1(9Z)/22:2(13Z,16Z)/22:6(4Z,7Z,10Z,13Z,16Z,19Z)); TG(18:1(9Z)/22:2(13Z,16Z)/O-18:0); TG(18:1(9Z)/22:4(7Z,10Z,13Z,16Z)/18:1(9Z)); TG(18:1(9Z)/22:4(7Z,10Z,13Z,16Z)/20:1(11Z)); TG(18:1(9Z)/22:4(7Z,10Z,13Z,16Z)/20:3(5Z,8Z,11Z)); TG(18:1(9Z)/22:4(7Z,10Z,13Z,16Z)/22:1(13Z)); TG(18:1(9Z)/22:4(7Z,10Z,13Z,16Z)/24:1(15Z)); TG(18:1(9Z)/22:4(7Z,10Z,13Z,16Z)/18:2(9Z,12Z)); TG(18:1(9Z)/22:4(7Z,10Z,13Z,16Z)/18:3(6Z,9Z,12Z)); TG(18:1(9Z)/22:4(7Z,10Z,13Z,16Z)/20:2n6); TG(18:1(9Z)/22:4(7Z,10Z,13Z,16Z)/20:3n6); TG(18:1(9Z)/22:4(7Z,10Z,13Z,16Z)/20:4(5Z,8Z,11Z,14Z)); TG(18:1(9Z)/22:4(7Z,10Z,13Z,16Z)/22:2(13Z,16Z)); TG(18:1(9Z)/22:4(7Z,10Z,13Z,16Z)/22:4(7Z,10Z,13Z,16Z)); TG(18:1(9Z)/22:4(7Z,10Z,13Z,16Z)/22:5(4Z,7Z,10Z,13Z,16Z)); TG(18:1(9Z)/22:4(7Z,10Z,13Z,16Z)/18:3(9Z,12Z,15Z)); TG(18:1(9Z)/22:4(7Z,10Z,13Z,16Z)/18:4(6Z,9Z,12Z,15Z)); TG(18:1(9Z)/22:4(7Z,10Z,13Z,16Z)/20:4(8Z,11Z,14Z,17Z)); TG(18:1(9Z)/22:4(7Z,10Z,13Z,16Z)/20:5(5Z,8Z,11Z,14Z,17Z)); TG(18:1(9Z)/22:4(7Z,10Z,13Z,16Z)/22:5(7Z,10Z,13Z,16Z,19Z)); TG(18:1(9Z)/22:4(7Z,10Z,13Z,16Z)/22:6(4Z,7Z,10Z,13Z,16Z,19Z)); TG(18:1(9Z)/22:4(7Z,10Z,13Z,16Z)/O-18:0); TG(18:1(9Z)/22:5(4Z,7Z,10Z,13Z,16Z)/18:1(9Z)); TG(18:1(9Z)/22:5(4Z,7Z,10Z,13Z,16Z)/20:1(11Z)); TG(18:1(9Z)/22:5(4Z,7Z,10Z,13Z,16Z)/20:3(5Z,8Z,11Z)); TG(18:1(9Z)/22:5(4Z,7Z,10Z,13Z,16Z)/22:1(13Z)); TG(18:1(9Z)/22:5(4Z,7Z,10Z,13Z,16Z)/24:1(15Z)); TG(18:1(9Z)/22:5(4Z,7Z,10Z,13Z,16Z)/18:2(9Z,12Z)); TG(18:1(9Z)/22:5(4Z,7Z,10Z,13Z,16Z)/18:3(6Z,9Z,12Z)); TG(18:1(9Z)/22:5(4Z,7Z,10Z,13Z,16Z)/20:2n6); TG(18:1(9Z)/22:5(4Z,7Z,10Z,13Z,16Z)/20:3n6); TG(18:1(9Z)/22:5(4Z,7Z,10Z,13Z,16Z)/20:4(5Z,8Z,11Z,14Z)); TG(18:1(9Z)/22:5(4Z,7Z,10Z,13Z,16Z)/22:2(13Z,16Z)); TG(18:1(9Z)/22:5(4Z,7Z,10Z,13Z,16Z)/22:4(7Z,10Z,13Z,16Z)); TG(18:1(9Z)/22:5(4Z,7Z,10Z,13Z,16Z)/22:5(4Z,7Z,10Z,13Z,16Z)); TG(18:1(9Z)/22:5(4Z,7Z,10Z,13Z,16Z)/18:3(9Z,12Z,15Z)); TG(18:1(9Z)/22:5(4Z,7Z,10Z,13Z,16Z)/18:4(6Z,9Z,12Z,15Z)); TG(18:1(9Z)/22:5(4Z,7Z,10Z,13Z,16Z)/20:4(8Z,11Z,14Z,17Z)); TG(18:1(9Z)/22:5(4Z,7Z,10Z,13Z,16Z)/20:5(5Z,8Z,11Z,14Z,17Z)); TG(18:1(9Z)/22:5(4Z,7Z,10Z,13Z,16Z)/22:5(7Z,10Z,13Z,16Z,19Z)); TG(18:1(9Z)/22:5(4Z,7Z,10Z,13Z,16Z)/22:6(4Z,7Z,10Z,13Z,16Z,19Z)); TG(18:1(9Z)/22:5(4Z,7Z,10Z,13Z,16Z)/O-18:0); TG(18:1(9Z)/18:3(9Z,12Z,15Z)/18:1(9Z)); TG(18:1(9Z)/18:3(9Z,12Z,15Z)/20:1(11Z)); TG(18:1(9Z)/18:3(9Z,12Z,15Z)/20:3(5Z,8Z,11Z)); TG(18:1(9Z)/18:3(9Z,12Z,15Z)/22:1(13Z)); TG(18:1(9Z)/18:3(9Z,12Z,15Z)/24:1(15Z)); TG(18:1(9Z)/18:3(9Z,12Z,15Z)/18:2(9Z,12Z)); TG(18:1(9Z)/18:3(9Z,12Z,15Z)/18:3(6Z,9Z,12Z)); TG(18:1(9Z)/18:3(9Z,12Z,15Z)/20:2n6); TG(18:1(9Z)/18:3(9Z,12Z,15Z)/20:3n6); TG(18:1(9Z)/18:3(9Z,12Z,15Z)/20:4(5Z,8Z,11Z,14Z)); TG(18:1(9Z)/18:3(9Z,12Z,15Z)/22:2(13Z,16Z)); TG(18:1(9Z)/18:3(9Z,12Z,15Z)/22:4(7Z,10Z,13Z,16Z)); TG(18:1(9Z)/18:3(9Z,12Z,15Z)/22:5(4Z,7Z,10Z,13Z,16Z)); TG(18:1(9Z)/18:3(9Z,12Z,15Z)/18:3(9Z,12Z,15Z)); TG(18:1(9Z)/18:3(9Z,12Z,15Z)/18:4(6Z,9Z,12Z,15Z)); TG(18:1(9Z)/18:3(9Z,12Z,15Z)/20:4(8Z,11Z,14Z,17Z)); TG(18:1(9Z)/18:3(9Z,12Z,15Z)/20:5(5Z,8Z,11Z,14Z,17Z)); TG(18:1(9Z)/18:3(9Z,12Z,15Z)/22:5(7Z,10Z,13Z,16Z,19Z)); TG(18:1(9Z)/18:3(9Z,12Z,15Z)/22:6(4Z,7Z,10Z,13Z,16Z,19Z)); TG(18:1(9Z)/18:3(9Z,12Z,15Z)/O-18:0); TG(18:1(9Z)/18:4(6Z,9Z,12Z,15Z)/18:1(9Z)); TG(18:1(9Z)/18:4(6Z,9Z,12Z,15Z)/20:1(11Z)); TG(18:1(9Z)/18:4(6Z,9Z,12Z,15Z)/20:3(5Z,8Z,11Z)); TG(18:1(9Z)/18:4(6Z,9Z,12Z,15Z)/22:1(13Z)); TG(18:1(9Z)/18:4(6Z,9Z,12Z,15Z)/24:1(15Z)); TG(18:1(9Z)/18:4(6Z,9Z,12Z,15Z)/18:2(9Z,12Z)); TG(18:1(9Z)/18:4(6Z,9Z,12Z,15Z)/18:3(6Z,9Z,12Z)); TG(18:1(9Z)/18:4(6Z,9Z,12Z,15Z)/20:2n6); TG(18:1(9Z)/18:4(6Z,9Z,12Z,15Z)/20:3n6); TG(18:1(9Z)/18:4(6Z,9Z,12Z,15Z)/20:4(5Z,8Z,11Z,14Z)); TG(18:1(9Z)/18:4(6Z,9Z,12Z,15Z)/22:2(13Z,16Z)); TG(18:1(9Z)/18:4(6Z,9Z,12Z,15Z)/22:4(7Z,10Z,13Z,16Z)); TG(18:1(9Z)/18:4(6Z,9Z,12Z,15Z)/22:5(4Z,7Z,10Z,13Z,16Z)); TG(18:1(9Z)/18:4(6Z,9Z,12Z,15Z)/18:3(9Z,12Z,15Z)); TG(18:1(9Z)/18:4(6Z,9Z,12Z,15Z)/18:4(6Z,9Z,12Z,15Z)); TG(18:1(9Z)/18:4(6Z,9Z,12Z,15Z)/20:4(8Z,11Z,14Z,17Z)); TG(18:1(9Z)/18:4(6Z,9Z,12Z,15Z)/20:5(5Z,8Z,11Z,14Z,17Z)); TG(18:1(9Z)/18:4(6Z,9Z,12Z,15Z)/22:5(7Z,10Z,13Z,16Z,19Z)); TG(18:1(9Z)/18:4(6Z,9Z,12Z,15Z)/22:6(4Z,7Z,10Z,13Z,16Z,19Z)); TG(18:1(9Z)/18:4(6Z,9Z,12Z,15Z)/O-18:0); TG(18:1(9Z)/20:4(8Z,11Z,14Z,17Z)/18:1(9Z)); TG(18:1(9Z)/20:4(8Z,11Z,14Z,17Z)/20:1(11Z)); TG(18:1(9Z)/20:4(8Z,11Z,14Z,17Z)/20:3(5Z,8Z,11Z)); TG(18:1(9Z)/20:4(8Z,11Z,14Z,17Z)/22:1(13Z)); TG(18:1(9Z)/20:4(8Z,11Z,14Z,17Z)/24:1(15Z)); TG(18:1(9Z)/20:4(8Z,11Z,14Z,17Z)/18:2(9Z,12Z)); TG(18:1(9Z)/20:4(8Z,11Z,14Z,17Z)/18:3(6Z,9Z,12Z)); TG(18:1(9Z)/20:4(8Z,11Z,14Z,17Z)/20:2n6); TG(18:1(9Z)/20:4(8Z,11Z,14Z,17Z)/20:3n6); TG(18:1(9Z)/20:4(8Z,11Z,14Z,17Z)/20:4(5Z,8Z,11Z,14Z)); TG(18:1(9Z)/20:4(8Z,11Z,14Z,17Z)/22:2(13Z,16Z)); TG(18:1(9Z)/20:4(8Z,11Z,14Z,17Z)/22:4(7Z,10Z,13Z,16Z)); TG(18:1(9Z)/20:4(8Z,11Z,14Z,17Z)/22:5(4Z,7Z,10Z,13Z,16Z)); TG(18:1(9Z)/20:4(8Z,11Z,14Z,17Z)/18:3(9Z,12Z,15Z)); TG(18:1(9Z)/20:4(8Z,11Z,14Z,17Z)/18:4(6Z,9Z,12Z,15Z)); TG(18:1(9Z)/20:4(8Z,11Z,14Z,17Z)/20:4(8Z,11Z,14Z,17Z)); TG(18:1(9Z)/20:4(8Z,11Z,14Z,17Z)/20:5(5Z,8Z,11Z,14Z,17Z)); TG(18:1(9Z)/20:4(8Z,11Z,14Z,17Z)/22:5(7Z,10Z,13Z,16Z,19Z)); TG(18:1(9Z)/20:4(8Z,11Z,14Z,17Z)/22:6(4Z,7Z,10Z,13Z,16Z,19Z)); TG(18:1(9Z)/20:4(8Z,11Z,14Z,17Z)/O-18:0); TG(18:1(9Z)/20:5(5Z,8Z,11Z,14Z,17Z)/18:1(9Z)); TG(18:1(9Z)/20:5(5Z,8Z,11Z,14Z,17Z)/20:1(11Z)); TG(18:1(9Z)/20:5(5Z,8Z,11Z,14Z,17Z)/20:3(5Z,8Z,11Z)); TG(18:1(9Z)/20:5(5Z,8Z,11Z,14Z,17Z)/22:1(13Z)); TG(18:1(9Z)/20:5(5Z,8Z,11Z,14Z,17Z)/24:1(15Z)); TG(18:1(9Z)/20:5(5Z,8Z,11Z,14Z,17Z)/18:2(9Z,12Z)); TG(18:1(9Z)/20:5(5Z,8Z,11Z,14Z,17Z)/18:3(6Z,9Z,12Z)); TG(18:1(9Z)/20:5(5Z,8Z,11Z,14Z,17Z)/20:2n6); TG(18:1(9Z)/20:5(5Z,8Z,11Z,14Z,17Z)/20:3n6); TG(18:1(9Z)/20:5(5Z,8Z,11Z,14Z,17Z)/20:4(5Z,8Z,11Z,14Z)); TG(18:1(9Z)/20:5(5Z,8Z,11Z,14Z,17Z)/22:2(13Z,16Z)); TG(18:1(9Z)/20:5(5Z,8Z,11Z,14Z,17Z)/22:4(7Z,10Z,13Z,16Z)); TG(18:1(9Z)/20:5(5Z,8Z,11Z,14Z,17Z)/22:5(4Z,7Z,10Z,13Z,16Z)); TG(18:1(9Z)/20:5(5Z,8Z,11Z,14Z,17Z)/18:3(9Z,12Z,15Z)); TG(18:1(9Z)/20:5(5Z,8Z,11Z,14Z,17Z)/18:4(6Z,9Z,12Z,15Z)); TG(18:1(9Z)/20:5(5Z,8Z,11Z,14Z,17Z)/20:4(8Z,11Z,14Z,17Z)); TG(18:1(9Z)/20:5(5Z,8Z,11Z,14Z,17Z)/20:5(5Z,8Z,11Z,14Z,17Z)); TG(18:1(9Z)/20:5(5Z,8Z,11Z,14Z,17Z)/22:5(7Z,10Z,13Z,16Z,19Z)); TG(18:1(9Z)/20:5(5Z,8Z,11Z,14Z,17Z)/22:6(4Z,7Z,10Z,13Z,16Z,19Z)); TG(18:1(9Z)/20:5(5Z,8Z,11Z,14Z,17Z)/O-18:0); TG(18:1(9Z)/22:5(7Z,10Z,13Z,16Z,19Z)/18:1(9Z)); TG(18:1(9Z)/22:5(7Z,10Z,13Z,16Z,19Z)/20:1(11Z)); TG(18:1(9Z)/22:5(7Z,10Z,13Z,16Z,19Z)/20:3(5Z,8Z,11Z)); TG(18:1(9Z)/22:5(7Z,10Z,13Z,16Z,19Z)/22:1(13Z)); TG(18:1(9Z)/22:5(7Z,10Z,13Z,16Z,19Z)/24:1(15Z)); TG(18:1(9Z)/22:5(7Z,10Z,13Z,16Z,19Z)/18:2(9Z,12Z)); TG(18:1(9Z)/22:5(7Z,10Z,13Z,16Z,19Z)/18:3(6Z,9Z,12Z)); TG(18:1(9Z)/22:5(7Z,10Z,13Z,16Z,19Z)/20:2n6); TG(18:1(9Z)/22:5(7Z,10Z,13Z,16Z,19Z)/20:3n6); TG(18:1(9Z)/22:5(7Z,10Z,13Z,16Z,19Z)/20:4(5Z,8Z,11Z,14Z)); TG(18:1(9Z)/22:5(7Z,10Z,13Z,16Z,19Z)/22:2(13Z,16Z)); TG(18:1(9Z)/22:5(7Z,10Z,13Z,16Z,19Z)/22:4(7Z,10Z,13Z,16Z)); TG(18:1(9Z)/22:5(7Z,10Z,13Z,16Z,19Z)/22:5(4Z,7Z,10Z,13Z,16Z)); TG(18:1(9Z)/22:5(7Z,10Z,13Z,16Z,19Z)/18:3(9Z,12Z,15Z)); TG(18:1(9Z)/22:5(7Z,10Z,13Z,16Z,19Z)/18:4(6Z,9Z,12Z,15Z)); TG(18:1(9Z)/22:5(7Z,10Z,13Z,16Z,19Z)/20:4(8Z,11Z,14Z,17Z)); TG(18:1(9Z)/22:5(7Z,10Z,13Z,16Z,19Z)/20:5(5Z,8Z,11Z,14Z,17Z)); TG(18:1(9Z)/22:5(7Z,10Z,13Z,16Z,19Z)/22:5(7Z,10Z,13Z,16Z,19Z)); TG(18:1(9Z)/22:5(7Z,10Z,13Z,16Z,19Z)/22:6(4Z,7Z,10Z,13Z,16Z,19Z)); TG(18:1(9Z)/22:5(7Z,10Z,13Z,16Z,19Z)/O-18:0); TG(18:1(9Z)/22:6(4Z,7Z,10Z,13Z,16Z,19Z)/18:1(9Z)); TG(18:1(9Z)/22:6(4Z,7Z,10Z,13Z,16Z,19Z)/20:1(11Z)); TG(18:1(9Z)/22:6(4Z,7Z,10Z,13Z,16Z,19Z)/20:3(5Z,8Z,11Z)); TG(18:1(9Z)/22:6(4Z,7Z,10Z,13Z,16Z,19Z)/22:1(13Z)); TG(18:1(9Z)/22:6(4Z,7Z,10Z,13Z,16Z,19Z)/24:1(15Z)); TG(18:1(9Z)/22:6(4Z,7Z,10Z,13Z,16Z,19Z)/18:2(9Z,12Z)); TG(18:1(9Z)/22:6(4Z,7Z,10Z,13Z,16Z,19Z)/18:3(6Z,9Z,12Z)); TG(18:1(9Z)/22:6(4Z,7Z,10Z,13Z,16Z,19Z)/20:2n6); TG(18:1(9Z)/22:6(4Z,7Z,10Z,13Z,16Z,19Z)/20:3n6); TG(18:1(9Z)/22:6(4Z,7Z,10Z,13Z,16Z,19Z)/20:4(5Z,8Z,11Z,14Z)); TG(18:1(9Z)/22:6(4Z,7Z,10Z,13Z,16Z,19Z)/22:2(13Z,16Z)); TG(18:1(9Z)/22:6(4Z,7Z,10Z,13Z,16Z,19Z)/22:4(7Z,10Z,13Z,16Z)); TG(18:1(9Z)/22:6(4Z,7Z,10Z,13Z,16Z,19Z)/22:5(4Z,7Z,10Z,13Z,16Z)); TG(18:1(9Z)/22:6(4Z,7Z,10Z,13Z,16Z,19Z)/18:3(9Z,12Z,15Z)); TG(18:1(9Z)/22:6(4Z,7Z,10Z,13Z,16Z,19Z)/18:4(6Z,9Z,12Z,15Z)); TG(18:1(9Z)/22:6(4Z,7Z,10Z,13Z,16Z,19Z)/20:4(8Z,11Z,14Z,17Z)); TG(18:1(9Z)/22:6(4Z,7Z,10Z,13Z,16Z,19Z)/20:5(5Z,8Z,11Z,14Z,17Z)); TG(18:1(9Z)/22:6(4Z,7Z,10Z,13Z,16Z,19Z)/22:5(7Z,10Z,13Z,16Z,19Z)); TG(18:1(9Z)/22:6(4Z,7Z,10Z,13Z,16Z,19Z)/22:6(4Z,7Z,10Z,13Z,16Z,19Z)); TG(18:1(9Z)/22:6(4Z,7Z,10Z,13Z,16Z,19Z)/O-18:0); TG(18:1(9Z)/O-18:0/18:1(9Z)); TG(18:1(9Z)/O-18:0/20:1(11Z)); TG(18:1(9Z)/O-18:0/20:3(5Z,8Z,11Z)); TG(18:1(9Z)/O-18:0/22:1(13Z)); TG(18:1(9Z)/O-18:0/24:1(15Z)); TG(18:1(9Z)/O-18:0/18:2(9Z,12Z)); TG(18:1(9Z)/O-18:0/18:3(6Z,9Z,12Z)); TG(18:1(9Z)/O-18:0/20:2n6); TG(18:1(9Z)/O-18:0/20:3n6); TG(18:1(9Z)/O-18:0/20:4(5Z,8Z,11Z,14Z)); TG(18:1(9Z)/O-18:0/22:2(13Z,16Z)); TG(18:1(9Z)/O-18:0/22:4(7Z,10Z,13Z,16Z)); TG(18:1(9Z)/O-18:0/22:5(4Z,7Z,10Z,13Z,16Z)); TG(18:1(9Z)/O-18:0/18:3(9Z,12Z,15Z)); TG(18:1(9Z)/O-18:0/18:4(6Z,9Z,12Z,15Z)); TG(18:1(9Z)/O-18:0/20:4(8Z,11Z,14Z,17Z)); TG(18:1(9Z)/O-18:0/20:5(5Z,8Z,11Z,14Z,17Z)); TG(18:1(9Z)/O-18:0/22:5(7Z,10Z,13Z,16Z,19Z)); TG(18:1(9Z)/O-18:0/22:6(4Z,7Z,10Z,13Z,16Z,19Z)); TG(20:1(11Z)/14:0/20:1(11Z)); TG(20:1(11Z)/14:0/20:3(5Z,8Z,11Z)); TG(20:1(11Z)/14:0/22:1(13Z)); TG(20:1(11Z)/14:0/24:1(15Z)); TG(20:1(11Z)/14:0/18:2(9Z,12Z)); TG(20:1(11Z)/14:0/18:3(6Z,9Z,12Z)); TG(20:1(11Z)/14:0/20:2n6); TG(20:1(11Z)/14:0/20:3n6); TG(20:1(11Z)/14:0/20:4(5Z,8Z,11Z,14Z)); TG(20:1(11Z)/14:0/22:2(13Z,16Z)); TG(20:1(11Z)/14:0/22:4(7Z,10Z,13Z,16Z)); TG(20:1(11Z)/14:0/22:5(4Z,7Z,10Z,13Z,16Z)); TG(20:1(11Z)/14:0/18:3(9Z,12Z,15Z)); TG(20:1(11Z)/14:0/18:4(6Z,9Z,12Z,15Z)); TG(20:1(11Z)/14:0/20:4(8Z,11Z,14Z,17Z)); TG(20:1(11Z)/14:0/20:5(5Z,8Z,11Z,14Z,17Z)); TG(20:1(11Z)/14:0/22:5(7Z,10Z,13Z,16Z,19Z)); TG(20:1(11Z)/14:0/22:6(4Z,7Z,10Z,13Z,16Z,19Z)); TG(20:1(11Z)/14:0/O-18:0); TG(20:1(11Z)/15:0/20:1(11Z)); TG(20:1(11Z)/15:0/20:3(5Z,8Z,11Z)); TG(20:1(11Z)/15:0/22:1(13Z)); TG(20:1(11Z)/15:0/24:1(15Z)); TG(20:1(11Z)/15:0/18:2(9Z,12Z)); TG(20:1(11Z)/15:0/18:3(6Z,9Z,12Z)); TG(20:1(11Z)/15:0/20:2n6); TG(20:1(11Z)/15:0/20:3n6); TG(20:1(11Z)/15:0/20:4(5Z,8Z,11Z,14Z)); TG(20:1(11Z)/15:0/22:2(13Z,16Z)); TG(20:1(11Z)/15:0/22:4(7Z,10Z,13Z,16Z)); TG(20:1(11Z)/15:0/22:5(4Z,7Z,10Z,13Z,16Z)); TG(20:1(11Z)/15:0/18:3(9Z,12Z,15Z)); TG(20:1(11Z)/15:0/18:4(6Z,9Z,12Z,15Z)); TG(20:1(11Z)/15:0/20:4(8Z,11Z,14Z,17Z)); TG(20:1(11Z)/15:0/20:5(5Z,8Z,11Z,14Z,17Z)); TG(20:1(11Z)/15:0/22:5(7Z,10Z,13Z,16Z,19Z)); TG(20:1(11Z)/15:0/22:6(4Z,7Z,10Z,13Z,16Z,19Z)); TG(20:1(11Z)/15:0/O-18:0); TG(20:1(11Z)/16:0/20:1(11Z)); TG(20:1(11Z)/16:0/20:3(5Z,8Z,11Z)); TG(20:1(11Z)/16:0/22:1(13Z)); TG(20:1(11Z)/16:0/24:1(15Z)); TG(20:1(11Z)/16:0/18:2(9Z,12Z)); TG(20:1(11Z)/16:0/18:3(6Z,9Z,12Z)); TG(20:1(11Z)/16:0/20:2n6); TG(20:1(11Z)/16:0/20:3n6); TG(20:1(11Z)/16:0/20:4(5Z,8Z,11Z,14Z)); TG(20:1(11Z)/16:0/22:2(13Z,16Z)); TG(20:1(11Z)/16:0/22:4(7Z,10Z,13Z,16Z)); TG(20:1(11Z)/16:0/22:5(4Z,7Z,10Z,13Z,16Z)); TG(20:1(11Z)/16:0/18:3(9Z,12Z,15Z)); TG(20:1(11Z)/16:0/18:4(6Z,9Z,12Z,15Z)); TG(20:1(11Z)/16:0/20:4(8Z,11Z,14Z,17Z)); TG(20:1(11Z)/16:0/20:5(5Z,8Z,11Z,14Z,17Z)); TG(20:1(11Z)/16:0/22:5(7Z,10Z,13Z,16Z,19Z)); TG(20:1(11Z)/16:0/22:6(4Z,7Z,10Z,13Z,16Z,19Z)); TG(20:1(11Z)/16:0/O-18:0); TG(20:1(11Z)/18:0/20:1(11Z)); TG(20:1(11Z)/18:0/20:3(5Z,8Z,11Z)); TG(20:1(11Z)/18:0/22:1(13Z)); TG(20:1(11Z)/18:0/24:1(15Z)); TG(20:1(11Z)/18:0/18:2(9Z,12Z)); TG(20:1(11Z)/18:0/18:3(6Z,9Z,12Z)); TG(20:1(11Z)/18:0/20:2n6); TG(20:1(11Z)/18:0/20:3n6); TG(20:1(11Z)/18:0/20:4(5Z,8Z,11Z,14Z)); TG(20:1(11Z)/18:0/22:2(13Z,16Z)); TG(20:1(11Z)/18:0/22:4(7Z,10Z,13Z,16Z)); TG(20:1(11Z)/18:0/22:5(4Z,7Z,10Z,13Z,16Z)); TG(20:1(11Z)/18:0/18:3(9Z,12Z,15Z)); TG(20:1(11Z)/18:0/18:4(6Z,9Z,12Z,15Z)); TG(20:1(11Z)/18:0/20:4(8Z,11Z,14Z,17Z)); TG(20:1(11Z)/18:0/20:5(5Z,8Z,11Z,14Z,17Z)); TG(20:1(11Z)/18:0/22:5(7Z,10Z,13Z,16Z,19Z)); TG(20:1(11Z)/18:0/22:6(4Z,7Z,10Z,13Z,16Z,19Z)); TG(20:1(11Z)/18:0/O-18:0); TG(20:1(11Z)/20:0/20:1(11Z)); TG(20:1(11Z)/20:0/20:3(5Z,8Z,11Z)); TG(20:1(11Z)/20:0/22:1(13Z)); TG(20:1(11Z)/20:0/24:1(15Z)); TG(20:1(11Z)/20:0/18:2(9Z,12Z)); TG(20:1(11Z)/20:0/18:3(6Z,9Z,12Z)); TG(20:1(11Z)/20:0/20:2n6); TG(20:1(11Z)/20:0/20:3n6); TG(20:1(11Z)/20:0/20:4(5Z,8Z,11Z,14Z)); TG(20:1(11Z)/20:0/22:2(13Z,16Z)); TG(20:1(11Z)/20:0/22:4(7Z,10Z,13Z,16Z)); TG(20:1(11Z)/20:0/22:5(4Z,7Z,10Z,13Z,16Z)); TG(20:1(11Z)/20:0/18:3(9Z,12Z,15Z)); TG(20:1(11Z)/20:0/18:4(6Z,9Z,12Z,15Z)); TG(20:1(11Z)/20:0/20:4(8Z,11Z,14Z,17Z)); TG(20:1(11Z)/20:0/20:5(5Z,8Z,11Z,14Z,17Z)); TG(20:1(11Z)/20:0/22:5(7Z,10Z,13Z,16Z,19Z)); TG(20:1(11Z)/20:0/22:6(4Z,7Z,10Z,13Z,16Z,19Z)); TG(20:1(11Z)/20:0/O-18:0); TG(20:1(11Z)/22:0/20:1(11Z)); TG(20:1(11Z)/22:0/20:3(5Z,8Z,11Z)); TG(20:1(11Z)/22:0/22:1(13Z)); TG(20:1(11Z)/22:0/24:1(15Z)); TG(20:1(11Z)/22:0/18:2(9Z,12Z)); TG(20:1(11Z)/22:0/18:3(6Z,9Z,12Z)); TG(20:1(11Z)/22:0/20:2n6); TG(20:1(11Z)/22:0/20:3n6); TG(20:1(11Z)/22:0/20:4(5Z,8Z,11Z,14Z)); TG(20:1(11Z)/22:0/22:2(13Z,16Z)); TG(20:1(11Z)/22:0/22:4(7Z,10Z,13Z,16Z)); TG(20:1(11Z)/22:0/22:5(4Z,7Z,10Z,13Z,16Z)); TG(20:1(11Z)/22:0/18:3(9Z,12Z,15Z)); TG(20:1(11Z)/22:0/18:4(6Z,9Z,12Z,15Z)); TG(20:1(11Z)/22:0/20:4(8Z,11Z,14Z,17Z)); TG(20:1(11Z)/22:0/20:5(5Z,8Z,11Z,14Z,17Z)); TG(20:1(11Z)/22:0/22:5(7Z,10Z,13Z,16Z,19Z)); TG(20:1(11Z)/22:0/22:6(4Z,7Z,10Z,13Z,16Z,19Z)); TG(20:1(11Z)/22:0/O-18:0); TG(20:1(11Z)/24:0/20:1(11Z)); TG(20:1(11Z)/24:0/20:3(5Z,8Z,11Z)); TG(20:1(11Z)/24:0/22:1(13Z)); TG(20:1(11Z)/24:0/24:1(15Z)); TG(20:1(11Z)/24:0/18:2(9Z,12Z)); TG(20:1(11Z)/24:0/18:3(6Z,9Z,12Z)); TG(20:1(11Z)/24:0/20:2n6); TG(20:1(11Z)/24:0/20:3n6); TG(20:1(11Z)/24:0/20:4(5Z,8Z,11Z,14Z)); TG(20:1(11Z)/24:0/22:2(13Z,16Z)); TG(20:1(11Z)/24:0/22:4(7Z,10Z,13Z,16Z)); TG(20:1(11Z)/24:0/22:5(4Z,7Z,10Z,13Z,16Z)); TG(20:1(11Z)/24:0/18:3(9Z,12Z,15Z)); TG(20:1(11Z)/24:0/18:4(6Z,9Z,12Z,15Z)); TG(20:1(11Z)/24:0/20:4(8Z,11Z,14Z,17Z)); TG(20:1(11Z)/24:0/20:5(5Z,8Z,11Z,14Z,17Z)); TG(20:1(11Z)/24:0/22:5(7Z,10Z,13Z,16Z,19Z)); TG(20:1(11Z)/24:0/22:6(4Z,7Z,10Z,13Z,16Z,19Z)); TG(20:1(11Z)/24:0/O-18:0); TG(20:1(11Z)/14:1(9Z)/20:1(11Z)); TG(20:1(11Z)/14:1(9Z)/20:3(5Z,8Z,11Z)); TG(20:1(11Z)/14:1(9Z)/22:1(13Z)); TG(20:1(11Z)/14:1(9Z)/24:1(15Z)); TG(20:1(11Z)/14:1(9Z)/18:2(9Z,12Z)); TG(20:1(11Z)/14:1(9Z)/18:3(6Z,9Z,12Z)); TG(20:1(11Z)/14:1(9Z)/20:2n6); TG(20:1(11Z)/14:1(9Z)/20:3n6); TG(20:1(11Z)/14:1(9Z)/20:4(5Z,8Z,11Z,14Z)); TG(20:1(11Z)/14:1(9Z)/22:2(13Z,16Z)); TG(20:1(11Z)/14:1(9Z)/22:4(7Z,10Z,13Z,16Z))